A KEGG organism pathway
Organism: Halomonas sp. A020 (Prokaryotes > Bacteria > other Gammaproteobacteria > Halomonas)
Projected from a reference pathway through KEGG orthologs, so not all of it need apply to this organism.

## Genes
- cysE (HaloA020_17610): (GenBank) serine acetyltransferase [K00640; EC 2.3.1.30]
- HaloA020_35620: hypothetical protein [K00640; EC 2.3.1.30]

Name of this pathway: Exopolysaccharide biosynthesis - Halomonas sp. A020
KEGG pathway haaz00543
Class: Metabolism > Glycan biosynthesis and metabolism

Extracellular polysaccharides or exopolysaccharides (EPS) are diverse macromolecules synthesized by microorganisms and secreted into the surrounding environment. Major parts of biofilms for bacterial communities are formed by exopolysaccharides, such as colonic acid, alginate, Psl polysaccharide, poly-N-acetyl-glucosamine and vibrio polysaccharide. Other examples of EPSs include amylovoran and stewartan in plant-pathogenic bacteria, as well as industrially used xanthan.
